Organism: Mus musculus
Category: Metabolite Pathway / Metabolic
Propagated by homology from PW044091

## Summary
A triglyceride (TG, triacylglycerol, TAG, or triacylglyceride) is an ester derived from glycerol and three fatty acids. Triglycerides are the main constituents of body fat in humans and other animals, as well as vegetable fat. They are also present in the blood to enable the bidirectional transference of adipose fat and blood glucose from the liver, and are a major component of human skin oils. (Wikipedia) De novo biosynthesis of triglycerides is also known as the phosphatidic acid pathway, and it is mainly associated with the liver and adipose tissue. All membrane-localized enzymes are coloured dark green in the image. First, dihydroxyacetone phosphate (or glycerone phosphate) from glycolysis is used by the cytosolic enzyme glycerol-3-phosphate dehydrogenase [NAD(+)] to synthesize sn-glycerol 3-phosphate. Second, the mitochondrial outer membrane enzyme glycerol-3-phosphate acyltransferase esterifies an acyl-group to the sn-1 position of sn-glycerol 3-phosphate to form 1-acyl-sn-glycerol 3-phosphate (lysophosphatidic acid or LPA). The next three steps are localized to the endoplasmic reticulum membrane. The enzyme 1-acyl-sn-glycerol-3-phosphate acyltransferase converts LPA into phosphatidic acid (1,2-diacyl-sn-glycerol 3-phosphate) by esterifying an acyl-group to the sn-2 position of the glycerol backbone. Next, magnesium-dependent phosphatidate phosphatase catalyzes the conversion of phosphatidic acid into diacylglycerol. Last, the enzyme diacylglycerol O-acyltransferase synthesizes triacylglycerol from diacylglycerol and a fatty acyl-CoA.

## Reactions among these elements
1. Dihydroxyacetone phosphate + NADH => Glycerol 3-phosphate + NAD; catalysed by Glycerol-3-phosphate dehydrogenase [NAD(+)], cytoplasmic (Gpd1)
2. Isotetracosanoyl-CoA + Glycerol 3-phosphate => Coenzyme A + LysoPA(i-24:0/0:0); catalysed by Glycerol-3-phosphate acyltransferase (Gpam)
3. LysoPA(i-24:0/0:0) + Isononadecanoyl-CoA => Coenzyme A + PA(i-24:0/i-19:0); catalysed by 1-Acyl-sn-glycerol-3-phosphate acyltransferase
4. PA(i-24:0/i-19:0) + Water => DG(i-24:0/i-19:0/0:0) + Phosphate; catalysed by Phosphatidate phosphatase
5. DG(i-24:0/i-19:0/0:0) + Docosanoyl-CoA => TG(i-24:0/i-19:0/22:0) + Coenzyme A; catalysed by Diacylglycerol O-acyltransferase

## Proteins
Glycerol-3-phosphate dehydrogenase [NAD(+)], cytoplasmic (Gpd1, P13707)

## Metabolites
Coenzyme A; DG(i-24:0/i-19:0/0:0); Dihydroxyacetone phosphate; Docosanoyl-CoA; Glycerol 3-phosphate; Hydrogen Ion; Isononadecanoyl-CoA; Isotetracosanoyl-CoA; LysoPA(i-24:0/0:0); NAD; NADH; PA(i-24:0/i-19:0); Phosphate; TG(i-24:0/i-19:0/22:0); Water

## References
PMID 3027100, PMID 3755721, PMID 3015943, PMID 1721057, PMID 16682971, PMID 16141072, PMID 9299423, PMID 14656967, PMID 15367102, PMID 11792863, PMID 11138012, PMID 9789033

Pathway: De Novo Triacylglycerol Biosynthesis TG(i-24:0/i-19:0/22:0) (SMP0150011, PW151680)